One subsystem of GCA_030284685.1 (dienerlab/2026_strain_course), a genome-scale metabolic model of an organism or community that the file does not name: 12 reactions and 2 genes.

- L-Tyrosine + 4-methylthio 2-oxobutyrate <-> L-Methionine + p-hydroxyphenylpyruvate in the cytosol. methionine aminotransferase (EC 2.6.1.1, 2.6.1.57, 2.6.1.5, 2.6.1.27), encoded by JASUZV010000001_1_57 or JASUZV010000017_1_5.
- L-Glutamate + 4-methylthio 2-oxobutyrate <-> L-Methionine + 2-Oxoglutarate in the cytosol. 2-keto-4-methylthiobutyrate transamination (EC 2.6.1.1, 2.6.1.57, 2.6.1.27), encoded by JASUZV010000001_1_57 or JASUZV010000017_1_5.
- 2-Oxoglutarate + L-Aspartate <-> L-Glutamate + Oxaloacetate in the cytosol. L-Aspartate:2-oxoglutarate aminotransferase (EC 2.6.1.1, 2.6.1.57, 2.6.1.27), encoded by JASUZV010000001_1_57 or JASUZV010000017_1_5.
- 2-Oxoglutarate + L-Tryptophan <-> L-Glutamate + Indolepyruvate in the cytosol. L-Tryptophan:2-oxoglutarate aminotransferase (EC 2.6.1.1, 2.6.1.57, 2.6.1.27), encoded by JASUZV010000001_1_57 or JASUZV010000017_1_5.
- 2-Oxoglutarate + L-Phenylalanine <-> L-Glutamate + Phenylpyruvate in the cytosol. L-Phenylalanine:2-oxoglutarate aminotransferase (EC 2.6.1.1, 2.6.1.57, 2.6.1.27), encoded by JASUZV010000001_1_57 or JASUZV010000017_1_5.
- 2-Oxoglutarate + L-Tyrosine <-> L-Glutamate + p-hydroxyphenylpyruvate in the cytosol. L-Tyrosine:2-oxoglutarate aminotransferase (EC 2.6.1.1, 2.6.1.57, 2.6.1.27), encoded by JASUZV010000001_1_57 or JASUZV010000017_1_5.
- 2-Oxoglutarate + L-Cysteine <-> L-Glutamate + Mercaptopyruvate in the cytosol. L-Cysteine:2-oxoglutarate aminotransferase (EC 2.6.1.1, 2.6.1.57, 2.6.1.27), encoded by JASUZV010000001_1_57 or JASUZV010000017_1_5.
- 2-Oxoglutarate + L-Cysteate <-> L-Glutamate + 3-Sulfopyruvate in the cytosol. L-Cysteate:2-oxoglutarate aminotransferase (EC 2.6.1.1, 2.6.1.57, 2.6.1.27), encoded by JASUZV010000001_1_57 or JASUZV010000017_1_5.
- 2-Oxoglutarate + 3-Sulfinoalanine <-> L-Glutamate + 3-Sulfinopyruvate in the cytosol. 3-Sulfino-L-alanine:2-oxoglutarate aminotransferase (EC 2.6.1.1, 2.6.1.57, 2.6.1.27), encoded by JASUZV010000001_1_57 or JASUZV010000017_1_5.
- 2-Oxoglutarate + 5-Hydroxy-L-tryptophan <-> L-Glutamate + 5-Hydroxyindolepyruvate in the cytosol. 5-Hydroxy-L-tryptophan:2-oxoglutarate aminotransferase (EC 2.6.1.1, 2.6.1.57, 2.6.1.27), encoded by JASUZV010000001_1_57 or JASUZV010000017_1_5.
- 2-Oxoglutarate + (2S,4R)-2-amino-4-hydroxypentanedioate <-> L-Glutamate + (2R)-2-hydroxy-4-oxopentanedioate in the cytosol. L-erythro-4-Hydroxyglutamate:2-oxoglutarate aminotransferase (EC 2.6.1.1, 2.6.1.57, 2.6.1.27), encoded by JASUZV010000001_1_57 or JASUZV010000017_1_5.
- Oxaloacetate + Pretyrosine <-> L-Aspartate + Prephenate in the cytosol. L-arogenate:2-oxoglutarate aminotransferase (EC 2.6.1.1, 2.6.1.57, 2.6.1.27), encoded by JASUZV010000001_1_57 or JASUZV010000017_1_5.

Subsystem: L-tyrosine degradation I